# Bacterial secretion system - Streptococcus constellatus subsp. pharyngis C818
KEGG pathway scos03070
Organism: Streptococcus constellatus subsp. pharyngis C818 (Prokaryotes > Bacteria > Bacilli > Streptococcus)
Projected from a reference pathway through KEGG orthologs, so not all of it need apply to this organism.
Class: Environmental Information Processing > Membrane transport

Gram-negative bacteria secrete a wide range of proteins whose functions include biogenesis of organelles, such as pilli and flagella, nutrient acquisition, virulence, and efflux of drugs and other toxins. Six distinct secretion systems have been shown to mediate protein export through the inner and outer membranes of Gram-negative bacteria. These pathways are highly conserved throughout the Gram-negative bacterial species. In Gram-positive bacteria, secreted proteins are commonly translocated across the single membrane by the Sec pathway or the two-arginine (Tat) pathway.

## Genes
secG (SCR2_0785): putative preprotein translocase subunit SecG [K03075]
secY (SCR2_1742): preprotein translocase subunit [K03076]
yajC1 (SCR2_1587): preprotein translocase, YajC subunit [K03210]
yajC (SCR2_1668): preprotein translocase subunit YajC [K03210]
SCR2_0152: hypothetical protein [K03217]
yidC (SCR2_1458): OxaA-like protein precursor [K03217]
secA (SCR2_1540): preprotein translocase, SecA subunit [K03070; EC 7.4.2.8]
ftsY (SCR2_1065): cell division protein [K03110]
ffh (SCR2_0861): signal recognition particle protein [K03106; EC 3.6.5.4]
